Lactobacillus plantarum subsp. plantarum strain CGMCC 1.557 (Tjmoutinho/Lactobacillus): Anthocyanin biosynthesis
Organism: Lactiplantibacillus plantarum subsp. plantarum
6 reactions and 1 gene.
The model file names no subsystems; reactions are grouped by the subsystem or pathway that their identifiers have in BiGG, VMH, KEGG or MetaCyc, so a group may be only a fragment of its pathway.

1. hydroxycinnamoyl-CoA:anthocyanidin 3,5-diglucoside 5-O-glucoside-6'''-O-hydroxycinnamoyltransferase, EC 2.3.1.153
   4-Coumaroyl-CoA + Pelargonin ⇌ CoA + Pelargonidin 3-O-beta-D-glucoside 5-O-(6-coumaroyl-beta-D-glucoside)  (cytosol)
   Genes: 337330_._9_._peg_._3029

2. hydroxycinnamoyl-CoA:anthocyanidin 3,5-diglucoside 5-O-glucoside-6'''-O-hydroxycinnamoyltransferase, EC 2.3.1.153
   Caffeoyl-CoA + Cyanin ⇌ CoA + Cyanidin 3-glucoside 5-caffeoylglucoside  (cytosol)
   Genes: 337330_._9_._peg_._3029

3. hydroxycinnamoyl-CoA:anthocyanidin 3,5-diglucoside 5-O-glucoside-6'''-O-hydroxycinnamoyltransferase, EC 2.3.1.153
   Caffeoyl-CoA + Delphin ⇌ CoA + Delphinidin 3-glucoside 5-caffoyl-glucoside  (cytosol)
   Genes: 337330_._9_._peg_._3029

4. hydroxycinnamoyl-CoA:anthocyanidin 3,5-diglucoside 5-O-glucoside-6'''-O-hydroxycinnamoyltransferase, EC 2.3.1.153
   4-Coumaroyl-CoA + Delphin ⇌ CoA + Delphinidin 3-O-beta-D-glucoside 5-O-(6-coumaroyl-beta-D-glucoside)  (cytosol)
   Genes: 337330_._9_._peg_._3029

5. hydroxycinnamoyl-CoA:anthocyanidin 3,5-diglucoside 5-O-glucoside-6'''-O-hydroxycinnamoyltransferase, EC 2.3.1.153
   Caffeoyl-CoA + Pelargonin ⇌ CoA + Pelargonidin 3-glucoside 5-caffeoylglucoside  (cytosol)
   Genes: 337330_._9_._peg_._3029

6. hydroxycinnamoyl-CoA:anthocyanidin 3,5-diglucoside 5-O-glucoside-6'''-O-hydroxycinnamoyltransferase, EC 2.3.1.153
   4-Coumaroyl-CoA + Cyanin ⇌ CoA + Cyanidin 3-O-beta-D-glucoside 5-O-(6-coumaroyl-beta-D-glucoside)  (cytosol)
   Genes: 337330_._9_._peg_._3029